flavin biosynthesis II (archaea) in an organism or community that the file does not name
Subsystem of Model Exported from COBRA Toolbox (duartetorreserick/Genome-scale_metabolic_reconstruction), a genome-scale metabolic model of an organism or community that the file does not name. It holds 5 reactions and 8 genes.
The model file names no subsystems; reactions are grouped by the subsystem or pathway that their identifiers have in BiGG, VMH, KEGG or MetaCyc, so a group may be only a fragment of its pathway.

1. 3,4-Dihydroxy-2-butanone 4-phosphate synthase (DIOHBUTANONEPSYN-RXN), EC 4.1.99.12
   D-ribulose 5-phosphate -> H+ + formate + 1-deoxy-L-glycero-tetrulose 4-phosphate  (cytosol)
   Genes: G_PHVUL.006G204200 or G_PHVUL.002G260600

2. 6,7-Dimethyl-8-(1-D-ribityl)lumazine:6,7-dimethyl-8-(1-D-ribityl) (LUMAZINESYN-RXN), EC 2.5.1.78
   1-deoxy-L-glycero-tetrulose 4-phosphate + 5-amino-6-(D-ribitylamino)uracil -> H+ + 2 H2O + phosphate + 6,7-dimethyl-8-(1-D-ribityl)lumazine  (cytosol)
   Genes: G_PHVUL.002G189800

3. 6,7-Dimethyl-8-(1-D-ribityl)lumazine:6,7-dimethyl-8-(1-D-ribityl) (RIBOFLAVIN-SYN-RXN), EC 2.5.1.9
   H+ + 2 6,7-dimethyl-8-(1-D-ribityl)lumazine -> 5-amino-6-(D-ribitylamino)uracil + riboflavin  (cytosol)
   Genes: G_PHVUL.011G114100

4. ATP:FMN adenylyltransferase (FADSYN-RXN), EC 2.7.7.2
   H+ + ATP + FMN -> diphosphate + FAD  (cytosol)
   Genes: G_PHVUL.007G014500 or G_PHVUL.001G179700

5. pyrimidine phosphatase (RIBOPHOSPHAT-RXN), EC 3.1.3.104
   H2O + 5-amino-6-(5-phospho-D-ribitylamino)uracil -> phosphate + 5-amino-6-(D-ribitylamino)uracil  (cytosol)
   Genes: G_PHVUL.001G248900 or G_PHVUL.002G289300

Genes: G_PHVUL.006G204200, G_PHVUL.002G260600, G_PHVUL.002G189800, G_PHVUL.007G014500, G_PHVUL.001G179700, G_PHVUL.001G248900, G_PHVUL.002G289300, G_PHVUL.011G114100